Lactobacillus parafarraginis DSM 18390 = JCM 14109 (Tjmoutinho/Lactobacillus): genome-scale metabolic model of Lentilactobacillus parafarraginis DSM 18390 = JCM 14109
File 1423786.4.xml in the GitHub repository Tjmoutinho/Lactobacillus.

The model has 1182 reactions, 1256 metabolites and 662 genes. Metabolites by compartment: cytosol 1162, extracellular 94.
The model file names no subsystems; reactions are grouped by the subsystem or pathway that their identifiers have in BiGG, VMH, KEGG or MetaCyc, so a group may be only a fragment of its pathway.

Subsystems (reactions, genes):
- Reactions with no subsystem: 335, 236
- Transport: 103, 97
- Exchange and demand reactions: 95, 0
- Purine metabolism: 45, 40
- Pyrimidine metabolism: 38, 38
- Glycolysis / Gluconeogenesis: 20, 36
- Arginine and proline metabolism: 20, 17
- Glycine, serine and threonine metabolism: 20, 34
- Porphyrin and chlorophyll metabolism: 19, 6
- Cysteine and methionine metabolism: 18, 21
- Fatty acid biosynthesis: 18, 4
- Alanine, aspartate and glutamate metabolism: 16, 22
- Galactose metabolism: 16, 17
- Pentose and glucuronate interconversions: 15, 28
- Pentose phosphate pathway: 14, 19
- Fatty acid elongation: 13, 2
- Pantothenate and CoA biosynthesis: 13, 11
- Histidine metabolism: 13, 14
- Amino sugar and nucleotide sugar metabolism: 13, 12
- Phenylalanine, tyrosine and tryptophan biosynthesis: 12, 13
- Nicotinate and nicotinamide metabolism: 11, 16
- One carbon pool by folate: 11, 7
- Pyruvate metabolism: 11, 21
- Glyoxylate and dicarboxylate metabolism: 10, 10
- Terpenoid backbone biosynthesis: 10, 9
- Folate biosynthesis: 9, 6
- Starch and sucrose metabolism: 9, 10
- Glycerophospholipid metabolism: 9, 12
- Ubiquinone and other terpenoid-quinone biosynthesis: 9, 11
- Citrate cycle (TCA cycle): 8, 7
- Propanoate metabolism: 8, 13
- Primary bile acid biosynthesis: 8, 5
- Riboflavin metabolism: 8, 8
- Peptidoglycan biosynthesis: 7, 5
- Lysine biosynthesis: 7, 4
- Vitamin B6 metabolism: 7, 7
- Thiamine metabolism: 7, 8
- Valine, leucine and isoleucine biosynthesis: 7, 6
- Naphthalene degradation: 7, 7
- Anthocyanin biosynthesis: 6, 1
- Glutathione metabolism: 5, 9
- Glycerolipid metabolism: 5, 12
- Fructose and mannose metabolism: 5, 8
- Valine, leucine and isoleucine degradation: 5, 4
- Ether lipid metabolism: 4, 2
- Phenylalanine metabolism: 4, 5
- Streptomycin biosynthesis: 4, 5
- Atrazine degradation: 4, 3
- Geraniol degradation: 4, 2
- Retinol metabolism: 4, 7
- Tryptophan metabolism: 4, 4
- Methane metabolism: 3, 5
- alpha-Linolenic acid metabolism: 3, 1
- beta-Alanine metabolism: 3, 6
- Phosphonate and phosphinate metabolism: 3, 3
- Fatty Acid Degradation: 3, 8
- Aminobenzoate degradation: 3, 2
- Butanoate metabolism: 3, 2
- superpathway of chorismate metabolism: 3, 1
- Drug metabolism - cytochrome P450: 3, 6
- D-Glutamine and D-glutamate metabolism: 3, 4
- Benzoate degradation: 2, 2
- Limonene and pinene degradation: 2, 1
- Ascorbate and aldarate metabolism: 2, 2
- Taurine and hypotaurine metabolism: 2, 3
- Inositol phosphate metabolism: 2, 1
- Steroid biosynthesis: 2, 1
- Sphingolipid metabolism: 2, 2
- Arachidonic acid metabolism: 2, 1
- Polycyclic aromatic hydrocarbon degradation: 2, 1
- Chloroalkane and chloroalkene degradation: 2, 6
- Carbon fixation in photosynthetic organisms: 2, 3
- D-Alanine metabolism: 2, 3
- Carotenoid biosynthesis: 2, 3
- Zeatin biosynthesis: 2, 1
- Drug metabolism - other enzymes: 2, 2
- Tyrosine metabolism: 2, 11
- Biosynthesis of siderophore group nonribosomal peptides: 1, 1
- S-adenosyl-L-methionine cycle I: 1, 1
- homospermidine biosynthesis: 1, 1
- superpathway of (Kdo)2-lipid A biosynthesis: 1, 1
- (aminomethyl)phosphonate degradation: 1, 1
- Tropane, piperidine and pyridine alkaloid biosynthesis: 1, 1
- 2-deoxy-D-glucose 6-phosphate degradation: 1, 2
- pyruvate fermentation to opines: 1, 1
- L-proline biosynthesis II (from arginine): 1, 1
- poly(ribitol phosphate) wall teichoic acid biosynthesis I (B. subtilis): 1, 1
- fructan biosynthesis: 1, 2
- glycerol degradation I: 1, 1
- citrate lyase activation: 1, 1
- Clavulanic acid biosynthesis: 1, 2
- acetyl-CoA fermentation to butanoate II: 1, 1
- Synthesis and degradation of ketone bodies: 1, 1
- 1,3-propanediol biosynthesis (engineered): 1, 1
- Lipoic acid metabolism: 1, 5
- succinoglycan biosynthesis: 1, 1
- Lysine degradation: 1, 0
- Flavone and flavonol biosynthesis: 1, 1
- rubber biosynthesis: 1, 1
- Nitrogen metabolism: 1, 1
- sophoraflavanone G biosynthesis: 1, 1
- heterolactic fermentation: 1, 2
- ATP biosynthesis: 1, 4
- Caprolactam degradation: 1, 1
- Lipopolysaccharide biosynthesis: 1, 1
- superpathway of methylglyoxal degradation: 1, 4
- dibenzothiophene desulfurization: 1, 3
- Toluene degradation: 1, 1
- Cyanoamino acid metabolism: 1, 1
- Metabolism of xenobiotics by cytochrome P450: 1, 6
- Glycosphingolipid biosynthesis - ganglio series: 1, 1
- L-methionine salvage from L-homocysteine: 1, 1
- L-lysine biosynthesis V: 1, 1
- Sesquiterpenoid and triterpenoid biosynthesis: 1, 1
- superpathway of cytosolic glycolysis (plants), pyruvate dehydrogenase and TCA cycle: 1, 2
- Styrene degradation: 1, 1
- C5-Branched dibasic acid metabolism: 1, 1
- sedoheptulose bisphosphate bypass: 1, 2
- pentose phosphate pathway (oxidative branch) I: 1, 1
- superpathway of pentose and pentitol degradation: 1, 2
- enterobacterial common antigen biosynthesis: 1, 0
- L-leucine degradation I: 1, 0
- L-isoleucine degradation I: 1, 0
- superpathway of branched chain amino acid biosynthesis: 1, 0

Biomass reaction GramPositiveBiomass auto biomass: 41.2914 ATP + 0.00793966 NAD + 0.00793966 NADP + 0.00793966 CoA + 0.00793966 FAD + 0.00793966 Pyridoxal phosphate + 0.00793966 S-Adenosyl-L-methionine + 0.261005 L-Glutamate + 0.00793966 Heme + 0.00793966 Mn2+ + 0.409331 Glycine + 0.00793966 Zn2+ + 0.267561 L-Alanine + 0.0424026 GTP + 0.323695 L-Lysine + 0.148326 L-Aspartate + 0.00793966 GSH + 0.00793966 Sulfate + 0.193398 L-Arginine + 0.0261242 CTP + 0.261005 L-Glutamine + 0.216753 L-Serine + 0.00793966 TPP + 0.00793966 Cu2+ + 0.113498 L-Methionine + 0.0282247 UTP + 0.00793966 Ca2+ + 0.0544956 L-Tryptophan + 0.176189 L-Phenylalanine + 41.257 H+ + 0.11104 L-Tyrosine + 0.056954 L-Cysteine + 0.00793966 Tetrahydrofolate + 0.00793966 Cl- + 0.34746 L-Leucine + 0.0147193 dATP + 0.00793966 Putrescine + 0.0819482 L-Histidine + 0.161028 L-Proline + 0.148326 L-Asparagine + 0.00793966 Co2+ + 0.307716 L-Valine + 0.186842 L-Threonine + 0.00793966 Calomide + 0.00793966 10-Formyltetrahydrofolate + 0.00793966 K+ + 0.00793966 Riboflavin + 0.0121554 dGTP + 0.00793966 Mg + 0.00793966 Spermidine + 0.270429 L-Isoleucine + 0.00793966 5-Methyltetrahydrofolate + 0.0121554 dCTP + 0.0147193 TTP + 0.00793966 Siroheme + 0.00180606 Bactoprenyl diphosphate + 0.00793966 Fe2+ + 0.00793966 fe3 + 0.00180606 tcam + 0.00793966 ACP + 0.00793966 2-Demethylmenaquinone 8 + 0.00793966 Menaquinone 8 + 0.00858713 phosphatidylethanolamine dioctadecanoyl + 0.00858713 Phosphatidylglycerol dioctadecanoyl + 0.00793966 Ubiquinone-8 + 0.00180606 Peptidoglycan polymer (n subunits) + 0.00180606 glycerol teichoic acid (n=45), linked, unsubstituted + 0.00180606 glycerol teichoic acid (n=45), linked, D-ala substituted + 0.00180606 glycerol teichoic acid (n=45), linked, glucose substituted + 0.00858713 Diisoheptadecanoylphosphatidylethanolamine + 0.00858713 Dianteisoheptadecanoylphosphatidylethanolamine + 0.00858713 Diisoheptadecanoylphosphatidylglycerol + 0.00858713 Dianteisoheptadecanoylphosphatidylglycerol + 0.00180606 Stearoyllipoteichoic acid (n=24), linked, unsubstituted + 0.00180606 Isoheptadecanoyllipoteichoic acid (n=24), linked, unsubstituted + 0.00180606 Anteisoheptadecanoyllipoteichoic acid (n=24), linked, unsubstituted + 0.00180606 Stearoyllipoteichoic acid (n=24), linked, glucose substituted + 0.00180606 Isoheptadecanoyllipoteichoic acid (n=24), linked, glucose substituted + 0.00180606 Anteisoheptadecanoyllipoteichoic acid (n=24), linked, glucose substituted + 0.00180606 Stearoyllipoteichoic acid (n=24), linked, N-acetyl-D-glucosamine + 0.00180606 Isoheptadecanoyllipoteichoic acid (n=24), linked, N-acetyl-D-glucosamine + 0.00180606 Anteisoheptadecanoyllipoteichoic acid (n=24), linked, N-acetyl-D-glucosamine + 0.00180606 Stearoyllipoteichoic acid (n=24), linked, D-alanine substituted + 0.00180606 Isoheptadecanoyllipoteichoic acid (n=24), linked, D-alanine substituted + 0.00180606 Anteisoheptadecanoyllipoteichoic acid (n=24), linked, D-alanine substituted + 0.00858713 Stearoylcardiolipin (B. subtilis) + 0.00858713 Isoheptadecanoylcardiolipin (B. subtilis) + 0.00858713 Anteisoheptadecanoylcardiolipin (B. subtilis) + Protein biosynthesis + DNA replication + RNA transcription => 45.354 H2O + 41.257 ADP + 41.2491 Phosphate + 0.184896 PPi + 0.00793966 Dimethylbenzimidazole + 0.00793966 Cobinamide + Biomass + 0.00793966 apo-ACP + 0.00722423 Peptidoglycan polymer (n-1 subunits)